AGORA2 Campylobacter coli 111 3: Thiamine metabolism
Organism: Campylobacter coli 111 3
10 reactions and 14 genes.

1. 4-amino-5-hydroxymethyl-2-methylpyrimidine synthetase
   5-amino-1-(5-phospho-D-ribosyl)imidazole + H2O -> 4-Amino-5-hydroxymethyl-2-methylpyrimidine + glycolaldehyde + 0.5 O2 + phosphate  (cytosol)
   Genes: CCO1_RS05825
   MetaNetX MNXR80464

2. hydroxymethylpyrimidine kinase (ATP), EC 2.7.1.49
   4-Amino-5-hydroxymethyl-2-methylpyrimidine + ATP -> 4-Amino-2-methyl-5-phosphomethylpyrimidine + ADP + H+  (cytosol)
   Genes: CCO1_RS07670
   MetaNetX MNXR2985

3. phosphomethylpyrimidine kinase, EC 2.7.4.7
   4-Amino-2-methyl-5-phosphomethylpyrimidine + ATP -> 2-Methyl-4-amino-5-hydroxymethylpyrimidine diphosphate + ADP  (cytosol)
   Genes: 887280.3.224_18.peg
   MetaNetX MNXR69768

4. thiamine-phosphate diphosphorylase, EC 2.5.1.3
   2-Methyl-4-amino-5-hydroxymethylpyrimidine diphosphate + 4-Methyl-5-(2-phosphoethyl)-thiazole + H+ -> Diphosphate + Thiamin monophosphate  (cytosol)
   Genes: CCO1_RS07665
   MetaNetX MNXR55960

5. thiamine-phosphate kinase, EC 2.7.4.16
   ATP + Thiamin monophosphate -> ADP + Thiamine diphosphate  (cytosol)
   Genes: CCO1_RS04750 or WP_002781145.1

6. Thiamine-phosphate diphosphorylase
   2-Methyl-4-amino-5-hydroxymethylpyrimidine diphosphate + 4-Methyl-5-[2-(phosphonooxy)ethyl]-1,3-thiazole-2-carboxylate + 2 H+ <-> CO2 + Diphosphate + Thiamin monophosphate  (cytosol)
   Genes: 887280.3.225_5.peg or 887280.3.266_5.peg

7. 4-amino-2-methyl-5-phosphomethylpyrimidine synthetase
   5-amino-1-(5-phospho-D-ribosyl)imidazole + H2O + NAD+ -> 4-Amino-2-methyl-5-phosphomethylpyrimidine + 2 Formate + 3 H+ + NADH  (cytosol)
   MetaNetX MNXR68362

8. 4-amino-2-methyl-5-phosphomethylpyrimidine synthetase
   5-amino-1-(5-phospho-D-ribosyl)imidazole + S-Adenosyl-L-methionine -> 4-Amino-2-methyl-5-phosphomethylpyrimidine + carbon monoxide + 5-Deoxyadenosine + Formate + 2 H+ + L-methionine  (cytosol)
   Genes: 887280.3.602_16.peg

9. Thiazole synthase
   1-deoxy-D-xylulose 5-phosphate + Iminoglycine + Thiocarboxy-[ThiS protein] <-> 2-[(2R,5Z)-2-Carboxy-4-methylthiazol-5(2H)-ylidene]ethyl phosphate + 2 H2O + H+ + [ThiS protein]  (cytosol)
   Genes: 887280.3.264.peg

10. thiazole phosphate synthesis
   ATP + L-cysteine + 1-deoxy-D-xylulose 5-phosphate + L-tyrosine -> 4-Hydroxy-benzyl alcohol + 4-Methyl-5-(2-phosphoethyl)-thiazole + L-alanine + AMP + CO2 + H2O + H+ + Diphosphate  (cytosol)
   Genes: CCO1_RS07495 and CCO1_RS07500 and unknown genes and CCO1_RS02195 and CCO1_RS07505
   MetaNetX MNXR69971